Pathway: Carbapenem biosynthesis - Allobosea sp. RAC05
KEGG pathway bos00332
Organism: Allobosea sp. RAC05 (Prokaryotes > Bacteria > Alphaproteobacteria > Allobosea)
Genes are placed on KEGG's reference pathway by orthology. The organism may not use every step.
Class: Metabolism > Biosynthesis of other secondary metabolites

Reactions
* L-Glutamate => L-Glutamyl 5-phosphate. ATP + L-Glutamate <=> ADP + L-Glutamyl 5-phosphate (R00239, EC 2.7.2.11). Catalysed by glutamate 5-kinase: proB (BSY19_4536).
* L-Glutamyl 5-phosphate => L-Glutamate 5-semialdehyde. L-Glutamate 5-semialdehyde + Orthophosphate + NADP+ <=> L-Glutamyl 5-phosphate + NADPH + H+ (R03313, EC 1.2.1.41). Catalysed by glutamate-5-semialdehyde dehydrogenase: proA (BSY19_4537).
